One subsystem of ecModel_batch (SysBioChalmers/EnzymeConstrained_humanModels), a genome-scale metabolic model of Homo sapiens: 694 reactions and 64 genes (part 4 of 4).

- 2.2694e-06 prot_P10635 [extracellular] + pmet_HMR_0991_REV [cytosol] → 15(S)-HPETE [cytosol]. (reversible) (No1), encoded by CYP2D6.
- 15(S)-HPETE → pmet_HMR_0993_REV in the cytosol. (reversible) (arm), encoded by CYP2D6 or CYP3A5 or CYP19A1 or CYP1A1 or CYP3A7 or CYP2S1 or CYP4F11 or CYP4F12.
- 2.2694e-06 prot_P10635 [extracellular] + pmet_HMR_0993_REV [cytosol] → 11h-14,15-EETA [cytosol]. (reversible) (No1), encoded by CYP2D6.
- 11h-14,15-EETA → pmet_HMR_0993 in the cytosol. (arm), encoded by CYP2D6 or CYP3A5 or CYP19A1 or CYP1A1 or CYP3A7 or CYP2S1 or CYP4F11 or CYP4F12.
- 2.2694e-06 prot_P10635 [extracellular] + pmet_HMR_0993 [cytosol] → 15(S)-HPETE [cytosol]. (No1), encoded by CYP2D6.
- 2.2694e-06 prot_P20815 [extracellular] + pmet_HMR_0993 [cytosol] → 15(S)-HPETE [cytosol]. (No2), encoded by CYP3A5.
- 5.3163e-06 prot_P11511 [extracellular] + pmet_HMR_0993 [cytosol] → 15(S)-HPETE [cytosol]. (No3), encoded by CYP19A1.
- 2.2694e-06 prot_P04798 [extracellular] + pmet_HMR_0993 [cytosol] → 15(S)-HPETE [cytosol]. (No4), encoded by CYP1A1.
- 2.2694e-06 prot_P24462 [extracellular] + pmet_HMR_0993 [cytosol] → 15(S)-HPETE [cytosol]. (No5), encoded by CYP3A7.
- 2.2694e-06 prot_Q96SQ9 [extracellular] + pmet_HMR_0993 [cytosol] → 15(S)-HPETE [cytosol]. (No6), encoded by CYP2S1.
- 6.5669e-06 prot_Q9HBI6 [extracellular] + pmet_HMR_0993 [cytosol] → 15(S)-HPETE [cytosol]. (No7), encoded by CYP4F11.
- 2.2694e-06 prot_Q9HCS2 [extracellular] + pmet_HMR_0993 [cytosol] → 15(S)-HPETE [cytosol]. (No8), encoded by CYP4F12.
- 11h-14,15-EETA + H2O → pmet_HMR_0994_REV in the cytosol. (reversible) (arm), encoded by CYP2D6 or CYP3A5 or CYP19A1 or CYP1A1 or CYP3A7 or CYP2S1 or CYP4F11 or CYP4F12.
- 2.2694e-06 prot_P10635 [extracellular] + pmet_HMR_0994_REV [cytosol] → 11,14,15-THETA [cytosol]. (reversible) (No1), encoded by CYP2D6.
- 11,14,15-THETA → pmet_HMR_0994 in the cytosol. (arm), encoded by CYP2D6 or CYP3A5 or CYP19A1 or CYP1A1 or CYP3A7 or CYP2S1 or CYP4F11 or CYP4F12.
- 2.2694e-06 prot_P10635 [extracellular] + pmet_HMR_0994 [cytosol] → 11h-14,15-EETA [cytosol] + H2O [cytosol]. (No1), encoded by CYP2D6.
- 2.2694e-06 prot_P20815 [extracellular] + pmet_HMR_0994 [cytosol] → 11h-14,15-EETA [cytosol] + H2O [cytosol]. (No2), encoded by CYP3A5.
- 5.3163e-06 prot_P11511 [extracellular] + pmet_HMR_0994 [cytosol] → 11h-14,15-EETA [cytosol] + H2O [cytosol]. (No3), encoded by CYP19A1.
- 2.2694e-06 prot_P04798 [extracellular] + pmet_HMR_0994 [cytosol] → 11h-14,15-EETA [cytosol] + H2O [cytosol]. (No4), encoded by CYP1A1.
- 2.2694e-06 prot_P24462 [extracellular] + pmet_HMR_0994 [cytosol] → 11h-14,15-EETA [cytosol] + H2O [cytosol]. (No5), encoded by CYP3A7.
- 2.2694e-06 prot_Q96SQ9 [extracellular] + pmet_HMR_0994 [cytosol] → 11h-14,15-EETA [cytosol] + H2O [cytosol]. (No6), encoded by CYP2S1.
- 6.5669e-06 prot_Q9HBI6 [extracellular] + pmet_HMR_0994 [cytosol] → 11h-14,15-EETA [cytosol] + H2O [cytosol]. (No7), encoded by CYP4F11.
- 2.2694e-06 prot_Q9HCS2 [extracellular] + pmet_HMR_0994 [cytosol] → 11h-14,15-EETA [cytosol] + H2O [cytosol]. (No8), encoded by CYP4F12.
- 2.2694e-06 prot_P20815 [extracellular] + pmet_HMR_0994_REV [cytosol] → 11,14,15-THETA [cytosol]. (reversible) (No2), encoded by CYP3A5.
- 5.3163e-06 prot_P11511 [extracellular] + pmet_HMR_0994_REV [cytosol] → 11,14,15-THETA [cytosol]. (reversible) (No3), encoded by CYP19A1.
- 2.2694e-06 prot_P04798 [extracellular] + pmet_HMR_0994_REV [cytosol] → 11,14,15-THETA [cytosol]. (reversible) (No4), encoded by CYP1A1.
- 2.2694e-06 prot_P24462 [extracellular] + pmet_HMR_0994_REV [cytosol] → 11,14,15-THETA [cytosol]. (reversible) (No5), encoded by CYP3A7.
- 2.2694e-06 prot_Q96SQ9 [extracellular] + pmet_HMR_0994_REV [cytosol] → 11,14,15-THETA [cytosol]. (reversible) (No6), encoded by CYP2S1.
- 6.5669e-06 prot_Q9HBI6 [extracellular] + pmet_HMR_0994_REV [cytosol] → 11,14,15-THETA [cytosol]. (reversible) (No7), encoded by CYP4F11.
- 2.2694e-06 prot_Q9HCS2 [extracellular] + pmet_HMR_0994_REV [cytosol] → 11,14,15-THETA [cytosol]. (reversible) (No8), encoded by CYP4F12.
- 2.2694e-06 prot_P20815 [extracellular] + pmet_HMR_0993_REV [cytosol] → 11h-14,15-EETA [cytosol]. (reversible) (No2), encoded by CYP3A5.
- 5.3163e-06 prot_P11511 [extracellular] + pmet_HMR_0993_REV [cytosol] → 11h-14,15-EETA [cytosol]. (reversible) (No3), encoded by CYP19A1.
- 2.2694e-06 prot_P04798 [extracellular] + pmet_HMR_0993_REV [cytosol] → 11h-14,15-EETA [cytosol]. (reversible) (No4), encoded by CYP1A1.
- 2.2694e-06 prot_P24462 [extracellular] + pmet_HMR_0993_REV [cytosol] → 11h-14,15-EETA [cytosol]. (reversible) (No5), encoded by CYP3A7.
- 2.2694e-06 prot_Q96SQ9 [extracellular] + pmet_HMR_0993_REV [cytosol] → 11h-14,15-EETA [cytosol]. (reversible) (No6), encoded by CYP2S1.
- 6.5669e-06 prot_Q9HBI6 [extracellular] + pmet_HMR_0993_REV [cytosol] → 11h-14,15-EETA [cytosol]. (reversible) (No7), encoded by CYP4F11.
- 2.2694e-06 prot_Q9HCS2 [extracellular] + pmet_HMR_0993_REV [cytosol] → 11h-14,15-EETA [cytosol]. (reversible) (No8), encoded by CYP4F12.
- 2.2694e-06 prot_P20815 [extracellular] + pmet_HMR_0991_REV [cytosol] → 15(S)-HPETE [cytosol]. (reversible) (No2), encoded by CYP3A5.
- 5.3163e-06 prot_P11511 [extracellular] + pmet_HMR_0991_REV [cytosol] → 15(S)-HPETE [cytosol]. (reversible) (No3), encoded by CYP19A1.
- 2.2694e-06 prot_P04798 [extracellular] + pmet_HMR_0991_REV [cytosol] → 15(S)-HPETE [cytosol]. (reversible) (No4), encoded by CYP1A1.
- 2.2694e-06 prot_P24462 [extracellular] + pmet_HMR_0991_REV [cytosol] → 15(S)-HPETE [cytosol]. (reversible) (No5), encoded by CYP3A7.
- 2.2694e-06 prot_Q96SQ9 [extracellular] + pmet_HMR_0991_REV [cytosol] → 15(S)-HPETE [cytosol]. (reversible) (No6), encoded by CYP2S1.
- 6.5669e-06 prot_Q9HBI6 [extracellular] + pmet_HMR_0991_REV [cytosol] → 15(S)-HPETE [cytosol]. (reversible) (No7), encoded by CYP4F11.
- 2.2694e-06 prot_Q9HCS2 [extracellular] + pmet_HMR_0991_REV [cytosol] → 15(S)-HPETE [cytosol]. (reversible) (No8), encoded by CYP4F12.
- 15H-11,12-EETA + H2O → pmet_HMR_0992_REV in the cytosol. (reversible) (arm), encoded by CYP2D6 or CYP3A5 or CYP19A1 or CYP1A1 or CYP3A7 or CYP2S1 or CYP4F11 or CYP4F12.
- 2.2694e-06 prot_P10635 [extracellular] + pmet_HMR_0992_REV [cytosol] → 11,12,15-THETA [cytosol]. (reversible) (No1), encoded by CYP2D6.
- 11,12,15-THETA → pmet_HMR_0992 in the cytosol. (arm), encoded by CYP2D6 or CYP3A5 or CYP19A1 or CYP1A1 or CYP3A7 or CYP2S1 or CYP4F11 or CYP4F12.
- 2.2694e-06 prot_P10635 [extracellular] + pmet_HMR_0992 [cytosol] → 15H-11,12-EETA [cytosol] + H2O [cytosol]. (No1), encoded by CYP2D6.
- 2.2694e-06 prot_P20815 [extracellular] + pmet_HMR_0992 [cytosol] → 15H-11,12-EETA [cytosol] + H2O [cytosol]. (No2), encoded by CYP3A5.
- 5.3163e-06 prot_P11511 [extracellular] + pmet_HMR_0992 [cytosol] → 15H-11,12-EETA [cytosol] + H2O [cytosol]. (No3), encoded by CYP19A1.
- 2.2694e-06 prot_P04798 [extracellular] + pmet_HMR_0992 [cytosol] → 15H-11,12-EETA [cytosol] + H2O [cytosol]. (No4), encoded by CYP1A1.
- 2.2694e-06 prot_P24462 [extracellular] + pmet_HMR_0992 [cytosol] → 15H-11,12-EETA [cytosol] + H2O [cytosol]. (No5), encoded by CYP3A7.
- 2.2694e-06 prot_Q96SQ9 [extracellular] + pmet_HMR_0992 [cytosol] → 15H-11,12-EETA [cytosol] + H2O [cytosol]. (No6), encoded by CYP2S1.
- 6.5669e-06 prot_Q9HBI6 [extracellular] + pmet_HMR_0992 [cytosol] → 15H-11,12-EETA [cytosol] + H2O [cytosol]. (No7), encoded by CYP4F11.
- 2.2694e-06 prot_Q9HCS2 [extracellular] + pmet_HMR_0992 [cytosol] → 15H-11,12-EETA [cytosol] + H2O [cytosol]. (No8), encoded by CYP4F12.
- 2.2694e-06 prot_P20815 [extracellular] + pmet_HMR_0992_REV [cytosol] → 11,12,15-THETA [cytosol]. (reversible) (No2), encoded by CYP3A5.
- 5.3163e-06 prot_P11511 [extracellular] + pmet_HMR_0992_REV [cytosol] → 11,12,15-THETA [cytosol]. (reversible) (No3), encoded by CYP19A1.
- 2.2694e-06 prot_P04798 [extracellular] + pmet_HMR_0992_REV [cytosol] → 11,12,15-THETA [cytosol]. (reversible) (No4), encoded by CYP1A1.
- 2.2694e-06 prot_P24462 [extracellular] + pmet_HMR_0992_REV [cytosol] → 11,12,15-THETA [cytosol]. (reversible) (No5), encoded by CYP3A7.
- 2.2694e-06 prot_Q96SQ9 [extracellular] + pmet_HMR_0992_REV [cytosol] → 11,12,15-THETA [cytosol]. (reversible) (No6), encoded by CYP2S1.
- 6.5669e-06 prot_Q9HBI6 [extracellular] + pmet_HMR_0992_REV [cytosol] → 11,12,15-THETA [cytosol]. (reversible) (No7), encoded by CYP4F11.
- 2.2694e-06 prot_Q9HCS2 [extracellular] + pmet_HMR_0992_REV [cytosol] → 11,12,15-THETA [cytosol]. (reversible) (No8), encoded by CYP4F12.
- 2.2694e-06 prot_P20815 [extracellular] + pmet_HMR_0991 [cytosol] → 15H-11,12-EETA [cytosol]. (No2), encoded by CYP3A5.
- 5.3163e-06 prot_P11511 [extracellular] + pmet_HMR_0991 [cytosol] → 15H-11,12-EETA [cytosol]. (No3), encoded by CYP19A1.
- 2.2694e-06 prot_P04798 [extracellular] + pmet_HMR_0991 [cytosol] → 15H-11,12-EETA [cytosol]. (No4), encoded by CYP1A1.
- 2.2694e-06 prot_P24462 [extracellular] + pmet_HMR_0991 [cytosol] → 15H-11,12-EETA [cytosol]. (No5), encoded by CYP3A7.
- 2.2694e-06 prot_Q96SQ9 [extracellular] + pmet_HMR_0991 [cytosol] → 15H-11,12-EETA [cytosol]. (No6), encoded by CYP2S1.
- 6.5669e-06 prot_Q9HBI6 [extracellular] + pmet_HMR_0991 [cytosol] → 15H-11,12-EETA [cytosol]. (No7), encoded by CYP4F11.
- 2.2694e-06 prot_Q9HCS2 [extracellular] + pmet_HMR_0991 [cytosol] → 15H-11,12-EETA [cytosol]. (No8), encoded by CYP4F12.
- (5S,6S)-epoxy-(15R)-hydroxy-ETE + H2O → pmet_HMR_1002 in the cytosol. (arm), encoded by EPHX2 or EPHX1.
- 5.5556e-05 prot_P34913 [extracellular] + pmet_HMR_1002 [cytosol] → 15-epi-lipoxin A4 [cytosol]. (No1), encoded by EPHX2.
- 15-epi-lipoxin A4 → pmet_HMR_1002_REV in the cytosol. (reversible) (arm), encoded by EPHX2 or EPHX1.
- 5.5556e-05 prot_P34913 [extracellular] + pmet_HMR_1002_REV [cytosol] → (5S,6S)-epoxy-(15R)-hydroxy-ETE [cytosol] + H2O [cytosol]. (reversible) (No1), encoded by EPHX2.
- (5S,6S)-epoxy-(15R)-hydroxy-ETE + H2O → pmet_HMR_1006 in the cytosol. (arm), encoded by EPHX2 or EPHX1.
- 5.5556e-05 prot_P34913 [extracellular] + pmet_HMR_1006 [cytosol] → 15-epi-lipoxin B4 [cytosol]. (No1), encoded by EPHX2.
- 15-epi-lipoxin B4 → pmet_HMR_1006_REV in the cytosol. (reversible) (arm), encoded by EPHX2 or EPHX1.
- 5.5556e-05 prot_P34913 [extracellular] + pmet_HMR_1006_REV [cytosol] → (5S,6S)-epoxy-(15R)-hydroxy-ETE [cytosol] + H2O [cytosol]. (reversible) (No1), encoded by EPHX2.
- 0.00020745 prot_P07099 [extracellular] + pmet_HMR_1006_REV [cytosol] → (5S,6S)-epoxy-(15R)-hydroxy-ETE [cytosol] + H2O [cytosol]. (reversible) (No2), encoded by EPHX1.
- 0.00020745 prot_P07099 [extracellular] + pmet_HMR_1006 [cytosol] → 15-epi-lipoxin B4 [cytosol]. (No2), encoded by EPHX1.
- 0.00020745 prot_P07099 [extracellular] + pmet_HMR_1002_REV [cytosol] → (5S,6S)-epoxy-(15R)-hydroxy-ETE [cytosol] + H2O [cytosol]. (reversible) (No2), encoded by EPHX1.
- 0.00020745 prot_P07099 [extracellular] + pmet_HMR_1002 [cytosol] → 15-epi-lipoxin A4 [cytosol]. (No2), encoded by EPHX1.
- (5S,6S)-epoxy-(15R)-hydroxy-ETE + H2O → pmet_HMR_1003 in the peroxisome. (arm), encoded by EPHX2 or EPHX1.
- 5.5556e-05 prot_P34913 [extracellular] + pmet_HMR_1003 [peroxisome] → 15-epi-lipoxin A4 [peroxisome]. (No1), encoded by EPHX2.
- 15-epi-lipoxin A4 → pmet_HMR_1003_REV in the peroxisome. (reversible) (arm), encoded by EPHX2 or EPHX1.
- 5.5556e-05 prot_P34913 [extracellular] + pmet_HMR_1003_REV [peroxisome] → (5S,6S)-epoxy-(15R)-hydroxy-ETE [peroxisome] + H2O [peroxisome]. (reversible) (No1), encoded by EPHX2.
- (5S,6S)-epoxy-(15R)-hydroxy-ETE + H2O → pmet_HMR_1007 in the peroxisome. (arm), encoded by EPHX2 or EPHX1.
- 5.5556e-05 prot_P34913 [extracellular] + pmet_HMR_1007 [peroxisome] → 15-epi-lipoxin B4 [peroxisome]. (No1), encoded by EPHX2.
- 15-epi-lipoxin B4 → pmet_HMR_1007_REV in the peroxisome. (reversible) (arm), encoded by EPHX2 or EPHX1.
- 5.5556e-05 prot_P34913 [extracellular] + pmet_HMR_1007_REV [peroxisome] → (5S,6S)-epoxy-(15R)-hydroxy-ETE [peroxisome] + H2O [peroxisome]. (reversible) (No1), encoded by EPHX2.
- 0.00020745 prot_P07099 [extracellular] + pmet_HMR_1007_REV [peroxisome] → (5S,6S)-epoxy-(15R)-hydroxy-ETE [peroxisome] + H2O [peroxisome]. (reversible) (No2), encoded by EPHX1.
- 0.00020745 prot_P07099 [extracellular] + pmet_HMR_1007 [peroxisome] → 15-epi-lipoxin B4 [peroxisome]. (No2), encoded by EPHX1.
- 0.00020745 prot_P07099 [extracellular] + pmet_HMR_1003_REV [peroxisome] → (5S,6S)-epoxy-(15R)-hydroxy-ETE [peroxisome] + H2O [peroxisome]. (reversible) (No2), encoded by EPHX1.
- 0.00020745 prot_P07099 [extracellular] + pmet_HMR_1003 [peroxisome] → 15-epi-lipoxin A4 [peroxisome]. (No2), encoded by EPHX1.
- (5S,6S)-epoxy-(15R)-hydroxy-ETE + H2O → pmet_HMR_1004 in the endoplasmic reticulum. (arm), encoded by EPHX2 or EPHX1.
- 5.5556e-05 prot_P34913 [extracellular] + pmet_HMR_1004 [endoplasmic reticulum] → 15-epi-lipoxin A4 [endoplasmic reticulum]. (No1), encoded by EPHX2.
- 15-epi-lipoxin A4 → pmet_HMR_1004_REV in the endoplasmic reticulum. (reversible) (arm), encoded by EPHX2 or EPHX1.
- 5.5556e-05 prot_P34913 [extracellular] + pmet_HMR_1004_REV [endoplasmic reticulum] → (5S,6S)-epoxy-(15R)-hydroxy-ETE [endoplasmic reticulum] + H2O [endoplasmic reticulum]. (reversible) (No1), encoded by EPHX2.
- (5S,6S)-epoxy-(15R)-hydroxy-ETE + H2O → pmet_HMR_1008 in the endoplasmic reticulum. (arm), encoded by EPHX2 or EPHX1.
- 5.5556e-05 prot_P34913 [extracellular] + pmet_HMR_1008 [endoplasmic reticulum] → 15-epi-lipoxin B4 [endoplasmic reticulum]. (No1), encoded by EPHX2.
- 15-epi-lipoxin B4 → pmet_HMR_1008_REV in the endoplasmic reticulum. (reversible) (arm), encoded by EPHX2 or EPHX1.
- 5.5556e-05 prot_P34913 [extracellular] + pmet_HMR_1008_REV [endoplasmic reticulum] → (5S,6S)-epoxy-(15R)-hydroxy-ETE [endoplasmic reticulum] + H2O [endoplasmic reticulum]. (reversible) (No1), encoded by EPHX2.
- 0.00020745 prot_P07099 [extracellular] + pmet_HMR_1008_REV [endoplasmic reticulum] → (5S,6S)-epoxy-(15R)-hydroxy-ETE [endoplasmic reticulum] + H2O [endoplasmic reticulum]. (reversible) (No2), encoded by EPHX1.
- 0.00020745 prot_P07099 [extracellular] + pmet_HMR_1008 [endoplasmic reticulum] → 15-epi-lipoxin B4 [endoplasmic reticulum]. (No2), encoded by EPHX1.
- 0.00020745 prot_P07099 [extracellular] + pmet_HMR_1004_REV [endoplasmic reticulum] → (5S,6S)-epoxy-(15R)-hydroxy-ETE [endoplasmic reticulum] + H2O [endoplasmic reticulum]. (reversible) (No2), encoded by EPHX1.
- 0.00020745 prot_P07099 [extracellular] + pmet_HMR_1004 [endoplasmic reticulum] → 15-epi-lipoxin A4 [endoplasmic reticulum]. (No2), encoded by EPHX1.
- 5,6-epoxytetraene + H2O → pmet_HMR_1020 in the cytosol. (arm), encoded by EPHX2 or EPHX1.
- 5.5556e-05 prot_P34913 [extracellular] + pmet_HMR_1020 [cytosol] → lipoxin B4 [cytosol]. (No1), encoded by EPHX2.
- lipoxin B4 → pmet_HMR_1020_REV in the cytosol. (reversible) (arm), encoded by EPHX2 or EPHX1.
- 5.5556e-05 prot_P34913 [extracellular] + pmet_HMR_1020_REV [cytosol] → 5,6-epoxytetraene [cytosol] + H2O [cytosol]. (reversible) (No1), encoded by EPHX2.
- 5,6-epoxytetraene + H2O → pmet_HMR_1025 in the cytosol. (arm), encoded by EPHX2 or EPHX1.
- 5.5556e-05 prot_P34913 [extracellular] + pmet_HMR_1025 [cytosol] → lipoxin A4 [cytosol]. (No1), encoded by EPHX2.
- lipoxin A4 → pmet_HMR_1025_REV in the cytosol. (reversible) (arm), encoded by EPHX2 or EPHX1.
- 5.5556e-05 prot_P34913 [extracellular] + pmet_HMR_1025_REV [cytosol] → 5,6-epoxytetraene [cytosol] + H2O [cytosol]. (reversible) (No1), encoded by EPHX2.
- 0.00020745 prot_P07099 [extracellular] + pmet_HMR_1025_REV [cytosol] → 5,6-epoxytetraene [cytosol] + H2O [cytosol]. (reversible) (No2), encoded by EPHX1.
- 0.00020745 prot_P07099 [extracellular] + pmet_HMR_1025 [cytosol] → lipoxin A4 [cytosol]. (No2), encoded by EPHX1.
- 0.00020745 prot_P07099 [extracellular] + pmet_HMR_1020_REV [cytosol] → 5,6-epoxytetraene [cytosol] + H2O [cytosol]. (reversible) (No2), encoded by EPHX1.
- 0.00020745 prot_P07099 [extracellular] + pmet_HMR_1020 [cytosol] → lipoxin B4 [cytosol]. (No2), encoded by EPHX1.
- 5,6-epoxytetraene + H2O → pmet_HMR_1021 in the nucleus. (arm), encoded by EPHX2 or EPHX1.
- 5.5556e-05 prot_P34913 [extracellular] + pmet_HMR_1021 [nucleus] → lipoxin B4 [nucleus]. (No1), encoded by EPHX2.
- lipoxin B4 → pmet_HMR_1021_REV in the nucleus. (reversible) (arm), encoded by EPHX2 or EPHX1.
- 5.5556e-05 prot_P34913 [extracellular] + pmet_HMR_1021_REV [nucleus] → 5,6-epoxytetraene [nucleus] + H2O [nucleus]. (reversible) (No1), encoded by EPHX2.
- 5,6-epoxytetraene + H2O → pmet_HMR_1026 in the nucleus. (arm), encoded by EPHX2 or EPHX1.
- 5.5556e-05 prot_P34913 [extracellular] + pmet_HMR_1026 [nucleus] → lipoxin A4 [nucleus]. (No1), encoded by EPHX2.
- lipoxin A4 → pmet_HMR_1026_REV in the nucleus. (reversible) (arm), encoded by EPHX2 or EPHX1.
- 5.5556e-05 prot_P34913 [extracellular] + pmet_HMR_1026_REV [nucleus] → 5,6-epoxytetraene [nucleus] + H2O [nucleus]. (reversible) (No1), encoded by EPHX2.
- 0.00020745 prot_P07099 [extracellular] + pmet_HMR_1026_REV [nucleus] → 5,6-epoxytetraene [nucleus] + H2O [nucleus]. (reversible) (No2), encoded by EPHX1.
- 0.00020745 prot_P07099 [extracellular] + pmet_HMR_1026 [nucleus] → lipoxin A4 [nucleus]. (No2), encoded by EPHX1.
- 0.00020745 prot_P07099 [extracellular] + pmet_HMR_1021_REV [nucleus] → 5,6-epoxytetraene [nucleus] + H2O [nucleus]. (reversible) (No2), encoded by EPHX1.
- 0.00020745 prot_P07099 [extracellular] + pmet_HMR_1021 [nucleus] → lipoxin B4 [nucleus]. (No2), encoded by EPHX1.
- 5,6-epoxytetraene + H2O → pmet_HMR_1022 in the endoplasmic reticulum. (arm), encoded by EPHX2 or EPHX1.
- 5.5556e-05 prot_P34913 [extracellular] + pmet_HMR_1022 [endoplasmic reticulum] → lipoxin B4 [endoplasmic reticulum]. (No1), encoded by EPHX2.
- lipoxin B4 → pmet_HMR_1022_REV in the endoplasmic reticulum. (reversible) (arm), encoded by EPHX2 or EPHX1.
- 5.5556e-05 prot_P34913 [extracellular] + pmet_HMR_1022_REV [endoplasmic reticulum] → 5,6-epoxytetraene [endoplasmic reticulum] + H2O [endoplasmic reticulum]. (reversible) (No1), encoded by EPHX2.
- 5,6-epoxytetraene + H2O → pmet_HMR_1027 in the endoplasmic reticulum. (arm), encoded by EPHX2 or EPHX1.
- 5.5556e-05 prot_P34913 [extracellular] + pmet_HMR_1027 [endoplasmic reticulum] → lipoxin A4 [endoplasmic reticulum]. (No1), encoded by EPHX2.
- lipoxin A4 → pmet_HMR_1027_REV in the endoplasmic reticulum. (reversible) (arm), encoded by EPHX2 or EPHX1.
- 5.5556e-05 prot_P34913 [extracellular] + pmet_HMR_1027_REV [endoplasmic reticulum] → 5,6-epoxytetraene [endoplasmic reticulum] + H2O [endoplasmic reticulum]. (reversible) (No1), encoded by EPHX2.
- 0.00020745 prot_P07099 [extracellular] + pmet_HMR_1027_REV [endoplasmic reticulum] → 5,6-epoxytetraene [endoplasmic reticulum] + H2O [endoplasmic reticulum]. (reversible) (No2), encoded by EPHX1.
- 0.00020745 prot_P07099 [extracellular] + pmet_HMR_1027 [endoplasmic reticulum] → lipoxin A4 [endoplasmic reticulum]. (No2), encoded by EPHX1.
- 0.00020745 prot_P07099 [extracellular] + pmet_HMR_1022_REV [endoplasmic reticulum] → 5,6-epoxytetraene [endoplasmic reticulum] + H2O [endoplasmic reticulum]. (reversible) (No2), encoded by EPHX1.
- 0.00020745 prot_P07099 [extracellular] + pmet_HMR_1022 [endoplasmic reticulum] → lipoxin B4 [endoplasmic reticulum]. (No2), encoded by EPHX1.
- 5,6-epoxytetraene + H2O → pmet_HMR_1023 in the peroxisome. (arm), encoded by EPHX2 or EPHX1.
- 5.5556e-05 prot_P34913 [extracellular] + pmet_HMR_1023 [peroxisome] → lipoxin B4 [peroxisome]. (No1), encoded by EPHX2.
- lipoxin B4 → pmet_HMR_1023_REV in the peroxisome. (reversible) (arm), encoded by EPHX2 or EPHX1.
- 5.5556e-05 prot_P34913 [extracellular] + pmet_HMR_1023_REV [peroxisome] → 5,6-epoxytetraene [peroxisome] + H2O [peroxisome]. (reversible) (No1), encoded by EPHX2.
- 5,6-epoxytetraene + H2O → pmet_HMR_1028 in the peroxisome. (arm), encoded by EPHX2 or EPHX1.
- 5.5556e-05 prot_P34913 [extracellular] + pmet_HMR_1028 [peroxisome] → lipoxin A4 [peroxisome]. (No1), encoded by EPHX2.
- lipoxin A4 → pmet_HMR_1028_REV in the peroxisome. (reversible) (arm), encoded by EPHX2 or EPHX1.
- 5.5556e-05 prot_P34913 [extracellular] + pmet_HMR_1028_REV [peroxisome] → 5,6-epoxytetraene [peroxisome] + H2O [peroxisome]. (reversible) (No1), encoded by EPHX2.
- 0.00020745 prot_P07099 [extracellular] + pmet_HMR_1028_REV [peroxisome] → 5,6-epoxytetraene [peroxisome] + H2O [peroxisome]. (reversible) (No2), encoded by EPHX1.
- 0.00020745 prot_P07099 [extracellular] + pmet_HMR_1028 [peroxisome] → lipoxin A4 [peroxisome]. (No2), encoded by EPHX1.
- 0.00020745 prot_P07099 [extracellular] + pmet_HMR_1023_REV [peroxisome] → 5,6-epoxytetraene [peroxisome] + H2O [peroxisome]. (reversible) (No2), encoded by EPHX1.
- 0.00020745 prot_P07099 [extracellular] + pmet_HMR_1023 [peroxisome] → lipoxin B4 [peroxisome]. (No2), encoded by EPHX1.
- 12(S)-HPETE → pmet_HMR_1048 in the peroxisome. (arm), encoded by GPX7 or PRDX6 or GPX8 or GPX4 or GPX2 or GPX3 or GPX1.
- 4.1459e-07 prot_Q96SL4 [extracellular] + pmet_HMR_1048 [peroxisome] → hepoxilin A3 [peroxisome]. (No1), encoded by GPX7.
- GSH + hepoxilin A3 → pmet_HMR_1054 in the peroxisome. (arm), encoded by MGST1 or GSTO2 or MGST2 or GSTZ1 or GSTM1 or GSTM3 or MGST3 or GSTO1 or GSTM4 or GSTA4 or GSTT1 or GSTK1 or GSTM2 or GSTA1 or GSTA2.
- 2.0276e-07 prot_P10620 [extracellular] + pmet_HMR_1054 [peroxisome] → hepoxilin A3-c [peroxisome]. (No1), encoded by MGST1.
- hepoxilin A3-c → pmet_HMR_1054_REV in the peroxisome. (reversible) (arm), encoded by MGST1 or GSTO2 or MGST2 or GSTZ1 or GSTM1 or GSTM3 or MGST3 or GSTO1 or GSTM4 or GSTA4 or GSTT1 or GSTK1 or GSTM2 or GSTA1 or GSTA2.
- 2.8935e-08 prot_P10620 [extracellular] + pmet_HMR_1054_REV [peroxisome] → GSH [peroxisome] + hepoxilin A3 [peroxisome]. (reversible) (No1), encoded by MGST1.
- H2O + hepoxilin A3 → pmet_HMR_1058 in the peroxisome. (arm), encoded by EPHX2 or EPHX1.
- 5.5556e-05 prot_P34913 [extracellular] + pmet_HMR_1058 [peroxisome] → trioxilin A3 [peroxisome]. (No1), encoded by EPHX2.
- trioxilin A3 → pmet_HMR_1058_REV in the peroxisome. (reversible) (arm), encoded by EPHX2 or EPHX1.
- 5.5556e-05 prot_P34913 [extracellular] + pmet_HMR_1058_REV [peroxisome] → H2O [peroxisome] + hepoxilin A3 [peroxisome]. (reversible) (No1), encoded by EPHX2.
- hepoxilin A3 → pmet_HMR_1048_REV in the peroxisome. (reversible) (arm), encoded by GPX7 or PRDX6 or GPX8 or GPX4 or GPX2 or GPX3 or GPX1.
- 4.1459e-07 prot_Q96SL4 [extracellular] + pmet_HMR_1048_REV [peroxisome] → 12(S)-HPETE [peroxisome]. (reversible) (No1), encoded by GPX7.
- 1.3275e-08 prot_P30041 [extracellular] + pmet_HMR_1048_REV [peroxisome] → 12(S)-HPETE [peroxisome]. (reversible) (No2), encoded by PRDX6.
- 4.1459e-07 prot_Q8TED1 [extracellular] + pmet_HMR_1048_REV [peroxisome] → 12(S)-HPETE [peroxisome]. (reversible) (No3), encoded by GPX8.
- 3.0525e-06 prot_P36969 [extracellular] + pmet_HMR_1048_REV [peroxisome] → 12(S)-HPETE [peroxisome]. (reversible) (No4), encoded by GPX4.
- 4.1459e-07 prot_P18283 [extracellular] + pmet_HMR_1048_REV [peroxisome] → 12(S)-HPETE [peroxisome]. (reversible) (No5), encoded by GPX2.
- 4.1459e-07 prot_P22352 [extracellular] + pmet_HMR_1048_REV [peroxisome] → 12(S)-HPETE [peroxisome]. (reversible) (No6), encoded by GPX3.
- 4.1459e-07 prot_P07203 [extracellular] + pmet_HMR_1048_REV [peroxisome] → 12(S)-HPETE [peroxisome]. (reversible) (No7), encoded by GPX1.
- 0.00020745 prot_P07099 [extracellular] + pmet_HMR_1058_REV [peroxisome] → H2O [peroxisome] + hepoxilin A3 [peroxisome]. (reversible) (No2), encoded by EPHX1.
- 0.00020745 prot_P07099 [extracellular] + pmet_HMR_1058 [peroxisome] → trioxilin A3 [peroxisome]. (No2), encoded by EPHX1.
- 2.8935e-08 prot_Q9H4Y5 [extracellular] + pmet_HMR_1054_REV [peroxisome] → GSH [peroxisome] + hepoxilin A3 [peroxisome]. (reversible) (No2), encoded by GSTO2.
- 2.8935e-08 prot_Q99735 [extracellular] + pmet_HMR_1054_REV [peroxisome] → GSH [peroxisome] + hepoxilin A3 [peroxisome]. (reversible) (No3), encoded by MGST2.
- 2.8935e-08 prot_O43708 [extracellular] + pmet_HMR_1054_REV [peroxisome] → GSH [peroxisome] + hepoxilin A3 [peroxisome]. (reversible) (No4), encoded by GSTZ1.
- 2.8935e-08 prot_P09488 [extracellular] + pmet_HMR_1054_REV [peroxisome] → GSH [peroxisome] + hepoxilin A3 [peroxisome]. (reversible) (No5), encoded by GSTM1.
- 2.8935e-08 prot_P21266 [extracellular] + pmet_HMR_1054_REV [peroxisome] → GSH [peroxisome] + hepoxilin A3 [peroxisome]. (reversible) (No6), encoded by GSTM3.
- 2.8935e-08 prot_O14880 [extracellular] + pmet_HMR_1054_REV [peroxisome] → GSH [peroxisome] + hepoxilin A3 [peroxisome]. (reversible) (No7), encoded by MGST3.
- 2.8935e-08 prot_P78417 [extracellular] + pmet_HMR_1054_REV [peroxisome] → GSH [peroxisome] + hepoxilin A3 [peroxisome]. (reversible) (No8), encoded by GSTO1.
- 2.8935e-08 prot_Q03013 [extracellular] + pmet_HMR_1054_REV [peroxisome] → GSH [peroxisome] + hepoxilin A3 [peroxisome]. (reversible) (No9), encoded by GSTM4.
- 2.8935e-08 prot_O15217 [extracellular] + pmet_HMR_1054_REV [peroxisome] → GSH [peroxisome] + hepoxilin A3 [peroxisome]. (reversible) (No10), encoded by GSTA4.
- 2.8935e-08 prot_Q9Y2Q3 [extracellular] + pmet_HMR_1054_REV [peroxisome] → GSH [peroxisome] + hepoxilin A3 [peroxisome]. (reversible) (No11), encoded by GSTK1.
- 2.8935e-08 prot_P28161 [extracellular] + pmet_HMR_1054_REV [peroxisome] → GSH [peroxisome] + hepoxilin A3 [peroxisome]. (reversible) (No12), encoded by GSTM2.
- 2.8935e-08 prot_P08263 [extracellular] + pmet_HMR_1054_REV [peroxisome] → GSH [peroxisome] + hepoxilin A3 [peroxisome]. (reversible) (No13), encoded by GSTA1.
- 2.8935e-08 prot_P09210 [extracellular] + pmet_HMR_1054_REV [peroxisome] → GSH [peroxisome] + hepoxilin A3 [peroxisome]. (reversible) (No14), encoded by GSTA2.
- 2.0276e-07 prot_Q9H4Y5 [extracellular] + pmet_HMR_1054 [peroxisome] → hepoxilin A3-c [peroxisome]. (No2), encoded by GSTO2.
- 2.0276e-07 prot_Q99735 [extracellular] + pmet_HMR_1054 [peroxisome] → hepoxilin A3-c [peroxisome]. (No3), encoded by MGST2.
- 2.0276e-07 prot_O43708 [extracellular] + pmet_HMR_1054 [peroxisome] → hepoxilin A3-c [peroxisome]. (No4), encoded by GSTZ1.
- 2.0276e-07 prot_P09488 [extracellular] + pmet_HMR_1054 [peroxisome] → hepoxilin A3-c [peroxisome]. (No5), encoded by GSTM1.
- 2.0276e-07 prot_P21266 [extracellular] + pmet_HMR_1054 [peroxisome] → hepoxilin A3-c [peroxisome]. (No6), encoded by GSTM3.
- 2.0276e-07 prot_O14880 [extracellular] + pmet_HMR_1054 [peroxisome] → hepoxilin A3-c [peroxisome]. (No7), encoded by MGST3.
- 2.0276e-07 prot_P78417 [extracellular] + pmet_HMR_1054 [peroxisome] → hepoxilin A3-c [peroxisome]. (No8), encoded by GSTO1.
- 2.0276e-07 prot_Q03013 [extracellular] + pmet_HMR_1054 [peroxisome] → hepoxilin A3-c [peroxisome]. (No9), encoded by GSTM4.
- 2.0276e-07 prot_O15217 [extracellular] + pmet_HMR_1054 [peroxisome] → hepoxilin A3-c [peroxisome]. (No10), encoded by GSTA4.
- 2.0276e-07 prot_Q9Y2Q3 [extracellular] + pmet_HMR_1054 [peroxisome] → hepoxilin A3-c [peroxisome]. (No11), encoded by GSTK1.
- 2.0276e-07 prot_P28161 [extracellular] + pmet_HMR_1054 [peroxisome] → hepoxilin A3-c [peroxisome]. (No12), encoded by GSTM2.
- 2.0276e-07 prot_P08263 [extracellular] + pmet_HMR_1054 [peroxisome] → hepoxilin A3-c [peroxisome]. (No13), encoded by GSTA1.
- 2.0276e-07 prot_P09210 [extracellular] + pmet_HMR_1054 [peroxisome] → hepoxilin A3-c [peroxisome]. (No14), encoded by GSTA2.
- 1.3275e-08 prot_P30041 [extracellular] + pmet_HMR_1048 [peroxisome] → hepoxilin A3 [peroxisome]. (No2), encoded by PRDX6.
- 4.1459e-07 prot_Q8TED1 [extracellular] + pmet_HMR_1048 [peroxisome] → hepoxilin A3 [peroxisome]. (No3), encoded by GPX8.
- 3.0525e-06 prot_P36969 [extracellular] + pmet_HMR_1048 [peroxisome] → hepoxilin A3 [peroxisome]. (No4), encoded by GPX4.
- 4.1459e-07 prot_P18283 [extracellular] + pmet_HMR_1048 [peroxisome] → hepoxilin A3 [peroxisome]. (No5), encoded by GPX2.
- 4.1459e-07 prot_P22352 [extracellular] + pmet_HMR_1048 [peroxisome] → hepoxilin A3 [peroxisome]. (No6), encoded by GPX3.
- 4.1459e-07 prot_P07203 [extracellular] + pmet_HMR_1048 [peroxisome] → hepoxilin A3 [peroxisome]. (No7), encoded by GPX1.

Subsystem: Arachidonic acid metabolism